Cholesterol metabolism in Salmonella enterica subsp enterica serovar Enteritidis str SL909
Subsystem of AGORA2 Salmonella enterica subsp enterica serovar Enteritidis str SL909, a genome-scale metabolic model of Salmonella enterica subsp enterica serovar Enteritidis str SL909, version 2.01. It holds 5 reactions and 7 genes.

- Dimethylallyl diphosphate + Isopentenyl diphosphate => Geranyl diphosphate + Diphosphate in the cytosol. Dimethylallyltranstransferase (EC 2.5.1.1), encoded by (WP_001047354.1 or SEEEL909_RS43700) and (WP_000348077.1 or SEEEL909_RS45080) and unknown genes.
- Geranyl diphosphate + Isopentenyl diphosphate => Farnesyl diphosphate + Diphosphate in the cytosol. Geranyltranstransferase (EC 2.5.1.10), encoded by ((WP_001047354.1 or SEEEL909_RS43700) and unknown gene and (WP_000348077.1 or SEEEL909_RS45080) and unknown gene) or (WP_000348077.1 or SEEEL909_RS45080).
- Farnesyl diphosphate + Isopentenyl diphosphate => 2-trans,6-trans,10-trans-geranylgeranyl diphosphate(3-) + Diphosphate in the cytosol. Farnesyltranstransferase (EC 2.5.1.29), encoded by SEEEL909_RS43700 or WP_001047354.1.
- Farnesyl diphosphate + Isopentenyl diphosphate => Diphosphate + trans,trans,cis-Geranylgeranyl diphosphate in the cytosol. Farnesyltranstransferase (Trans, Trans, Cis-Geranylgeranyl Diphosphate-Generating) (EC 2.5.1.-), encoded by SEEEL909_RS25755.
- H+ + NADH + O2 + squalene => (S)-2,3-epoxysqualene + H2O + NAD+ in the cytosol. Squalene epoxidase (nad[c]), encoded by WP_000826825.1 or WP_000122629.1.

Genes: WP_001047354.1, SEEEL909_RS43700, WP_000348077.1, SEEEL909_RS45080, SEEEL909_RS25755, WP_000826825.1, WP_000122629.1